One subsystem of blankName (saracardoso/Metabolic_Models), a genome-scale metabolic model of Homo sapiens: 21 reactions and 45 genes.

1. MAR00153, EC 6.2.1.17, 6.2.1.1, 3.1.2.2
   ATP + CoA + propanoate => AMP + PPi + propanoyl-CoA  (cytosol)
   Genes: ACSS3 or ACSS2 or ACSS1
   Evidence: PMID 11013297, 11013297, 10843999, 11150295, 1924964, 2009071, 7341659
   Rhea 20374, 20373; KEGG R00925; MetaNetX MNXR106753, MNXR95222 Closed in the default model.

2. MAR04331, EC 6.2.1.17, 6.2.1.1
   AMP + H+ + propanoyl-CoA => CoA + propinol adenylate  (cytosol)
   Genes: ACSS3 or ACSS2 or ACSS1
   Evidence: PMID 10843999, 1924964, 2009071, 2884217, 7341659
   KEGG R00926; MetaNetX MNXR105315, MNXR106754 Closed in the default model.

3. MAR08078
   H2O + OAA + propanoyl-CoA => 2-methylcitrate + CoA + H+  (cytosol)
   Rhea 57493, 57492; KEGG R00931; MetaNetX MNXR101417

4. MAR03800, EC 1.2.7.2
   2-oxobutyrate + CoA + NAD+ => CO2 + NADH + propanoyl-CoA  (mitochondria)
   Genes: BCKDHB and DLD and DBT and BCKDHA
   Evidence: PMID 2649080, 283398, 3718468, 9381974
   MetaNetX MNXR102133 Closed in the default model.

5. MAR03212, EC 1.3.99.3
   FAD + propanoyl-CoA => acrylyl-CoA + FADH2  (mitochondria)
   Genes: ACAD10 or ACADM or ACADS or ACAD8 or ACAD9 or ACADSB or ACAD11
   KEGG R00924; MetaNetX MNXR103101 Closed in the default model.

6. MAR03797, EC 6.2.1.17
   AMP + PPi + propanoyl-CoA => ATP + CoA + propanoate  (mitochondria)
   Genes: ACSS3 or ACSS2 or ACSS1
   Evidence: PMID 10843999, 11150295, 1924964, 2009071, 7341659
   Rhea 20376, 20373; KEGG R00925; MetaNetX MNXR106753, MNXR95222 Closed in the default model.

7. MAR04460, EC 6.2.1.1, 6.2.1.17
   ATP + H+ + propanoate => PPi + propinol adenylate  (mitochondria)
   Genes: ACSS3 or ACSS2 or ACSS1
   Evidence: PMID 10843999, 1924964, 2009071, 2884217, 7341659
   KEGG R01354; MetaNetX MNXR105322, MNXR106947 Closed in the default model.

8. Formation of 2-Methyl-3-Oxo-Valeryl Coa, EC 2.3.1.9
   2 propanoyl-CoA <=> CoA + 2-Methyl-3-Oxo-Valeryl Coenzyme A  (mitochondria)
   Genes: ACAT1

9. Formation of 2-Methyl-3-Oxo-Valerate
   H2O + 2-Methyl-3-Oxo-Valeryl Coenzyme A => CoA + H+ + 2-Methyl-3-Oxo-Valerate  (mitochondria)

10. MAR04105, EC 4.1.1.9
   H+ + malonyl-CoA => acetyl-CoA + CO2  (cytosol)
   Genes: MLYCD
   Evidence: PMID 101148, 10455107, 15003260, 4180063, 4731972, 5578610, 9869665
   Rhea 18782, 18781; KEGG R00233; MetaNetX MNXR101412

11. MAR04106, EC 4.1.1.9
   H+ + malonyl-CoA => acetyl-CoA + CO2  (mitochondria)
   Genes: MLYCD
   Evidence: PMID 101148, 10455107, 15003260, 4180063, 4731972, 5578610, 9869665
   Rhea 18782, 18781; KEGG R00233; MetaNetX MNXR101412

12. MAR04107, EC 4.1.1.9
   H+ + malonyl-CoA => acetyl-CoA + CO2  (peroxisome)
   Genes: MLYCD
   Evidence: PMID 101148, 10455107, 15003260, 4180063, 4731972, 5578610, 9869665
   Rhea 18782, 18781; KEGG R00233; MetaNetX MNXR101412

13. MAR04459, EC 6.2.1.1, 6.2.1.17
   ATP + H+ + propanoate => PPi + propinol adenylate  (cytosol)
   Genes: ACSS3 or ACSS2 or ACSS1
   Evidence: PMID 10843999, 1924964, 2009071, 2884217, 7341659
   KEGG R01354; MetaNetX MNXR105322, MNXR106947 Closed in the default model.

14. MAR04464, EC 4.1.1.4
   acetoacetate + H+ => acetone + CO2  (mitochondria)
   Evidence: PMID 4076528, 4624981, 963888
   Rhea 19730, 19729; KEGG R01366; MetaNetX MNXR95442 Closed in the default model.

15. MAR04741, EC 3.1.2.4
   3-hydroxypropionyl-CoA + H2O => CoA + H+ + hydracrylate  (mitochondria)
   Genes: HIBCH
   Evidence: PMID 10989434, 8188708, 8824301
   KEGG R03158; MetaNetX MNXR94900

16. MAR04497, EC 1.1.1.59
   hydracrylate + NAD+ => 3-oxopropanoate + H+ + NADH  (mitochondria)
   Genes: DHCR24
   Evidence: PMID 13672942
   KEGG R01608; MetaNetX MNXR94902

17. MAR04282, EC 1.2.1.18, 1.2.1.27
   3-oxopropanoate + CoA + NAD+ => acetyl-CoA + CO2 + NADH  (mitochondria)
   Genes: ALDH6A1
   Evidence: PMID 10989432, 1527093, 2768248, 4285894
   Rhea 22993, 22992; KEGG R00705; MetaNetX MNXR101665

18. MAR09803
   2 H+ + malonyl-CoA + NADPH => H2O + NADP+ + 3-oxopropionyl-CoA  (mitochondria)
   KEGG R00744; MetaNetX MNXR102146 Closed in the default model.

19. MAR09804, EC 1.1.1.-
   3-hydroxypropionyl-CoA + NADP+ => H+ + NADPH + 3-oxopropionyl-CoA  (mitochondria)
   Genes: HSD17B14 or HSD3B7 or DHRS2 or HTATIP2 or RDH10 or MDH1B or RDH12 or CBR4 or CTBP1 or RDH13 or BDH2 or HSD11B1L or SDR9C7 or SDR16C5 or HSD11B2 or SDR42E2 or SDR42E1 or WWOX or AKR1C1 or ADH5 or AKR1B10 or HSD17B11 or AKR1C4 or HSD17B8 or AKR1B15 or RDH14
   KEGG R04919; MetaNetX MNXR100685 Closed in the default model.

20. Acetate Coenzyme A Ligase (ADP-Forming), EC 6.2.1.13
   ATP + CoA + propanoate => ADP + Pi + propanoyl-CoA  (cytosol)
   Genes: ACSS2
   Evidence: PMID 10843999
   Rhea 29844, 29843; MetaNetX MNXR95221

21. Formation of 2-Methyl-3-Hydroxy-Valerate
   H+ + NADH + 2-Methyl-3-Oxo-Valerate <=> NAD+ + 2-Methyl-3-Hydroxy-Valerate  (cytosol)

Subsystem: Propanoate metabolism